# Cardiolipin Biosynthesis CL(16:0/16:1(8Z)/18:2(9Z,12Z)/16:0) (SMP0223621)

Organism: Homo sapiens
Category: Metabolite Pathway / Metabolic

## Description
Cardiolipin (CL) is an important component of the inner mitochondrial membrane where it constitutes about 20% of the total lipid composition. It is essential for the optimal function of numerous enzymes that are involved in mitochondrial energy metabolism (Wikipedia). Cardiolipin biosynthesis occurs mainly in the mitochondria, but there also exists an alternative synthesis route for CDP-diacylglycerol that takes place in the endoplasmic reticulum. This second route may supplement this pathway. All membrane-localized enzymes are coloured dark green in the image. First, dihydroxyacetone phosphate (or glycerone phosphate) from glycolysis is used by the cytosolic enzyme glycerol-3-phosphate dehydrogenase [NAD(+)] to synthesize sn-glycerol 3-phosphate. Second, the mitochondrial outer membrane enzyme glycerol-3-phosphate acyltransferase esterifies an acyl-group to the sn-1 position of sn-glycerol 3-phosphate to form 1-acyl-sn-glycerol 3-phosphate (lysophosphatidic acid or LPA). Third, the enzyme 1-acyl-sn-glycerol-3-phosphate acyltransferase converts LPA into phosphatidic acid (PA or 1,2-diacyl-sn-glycerol 3-phosphate) by esterifying an acyl-group to the sn-2 position of the glycerol backbone. PA is then transferred to the inner mitochondrial membrane to continue cardiolipin synthesis. Fourth, magnesium-dependent phosphatidate cytidylyltransferase catalyzes the conversion of PA into CDP-diacylglycerol. Fifth, CDP-diacylglycerol--glycerol-3-phosphate 3-phosphatidyltransferase synthesizes phosphatidylglycerophosphate (PGP). Sixth, phosphatidylglycerophosphatase and protein-tyrosine phosphatase dephosphorylates PGP to form phosphatidylglycerol (PG). Last, cardiolipin synthase catalyzes the synthesis of cardiolipin by transferring a phosphatidyl group from a second CDP-diacylglycerol to PG. It requires a divalent metal cation cofactor.

## Reactions among these elements
1. Dihydroxyacetone phosphate + NADH => Glycerol 3-phosphate + NAD; catalyst: Glycerol-3-phosphate dehydrogenase [NAD(+)], cytoplasmic (GPD1)

## Proteins
Glycerol-3-phosphate dehydrogenase [NAD(+)], cytoplasmic (GPD1, P21695); 1-Acyl-sn-glycerol-3-phosphate acyltransferase epsilon (AGPAT5, Q9NUQ2); Phosphatidate cytidylyltransferase 2 (CDS2, O95674); CDP-diacylglycerol--glycerol-3-phosphate 3-phosphatidyltransferase, mitochondrial (PGS1, Q32NB8); Phosphatidylglycerophosphatase and protein-tyrosine phosphatase 1 (PTPMT1, Q8WUK0); Cardiolipin synthase (CRLS1, Q9UJA2); Glycerol-3-phosphate acyltransferase

## Genes in the diagram
GPAM

## Metabolites
CDP-DG(14:0/14:0); CDP-DG(16:0/14:0); Coenzyme A; Cytidine monophosphate; Cytidine triphosphate; Dihydroxyacetone phosphate; Glycerol 3-phosphate; Hydrogen Ion; LysoPA(16:0/0:0); NAD; NADH; Oleoyl-CoA; PA(16:0/14:0); PG(16:0/16:0); PGP(16:0/14:0); Phosphate; Pyrophosphate; Tetradecanoyl-CoA ; Water

## References
PMID 16678169, PMID 21173190, PMID 22409430, PMID 16460752, PMID 24549054, PMID 7772607, PMID 14702039, PMID 17974005